One subsystem of Path2Models BMID000000140244, a genome-scale metabolic model of Rhodobacter sphaeroides (strain KD131 / KCTC 12085): 12 reactions and 18 genes.
The model assigns no subsystems; reactions are grouped by the KEGG pathway of their KEGG reaction, so a group may be only a fragment of its pathway. Arrows are two-way because the pipeline did not curate directions.

1. 3-Hydroxypropionyl-CoA hydro-lyase, EC 4.2.1.116, 4.2.1.17
   H2O + acryloyl-CoA(4-) <-> 3-hydroxypropanoyl-CoA(4-)  (intracellular)
   Genes: RSKD131_0512
   KEGG R03045

2. (R)-Pantoate:beta-alanine ligase (AMP-forming), EC 6.3.2.1
   H(+) + diphosphate(3-) + AMP + (R)-pantothenate <-> beta-alanine zwitterion + ATP + (R)-pantoate  (intracellular)
   Genes: RSKD131_0056 or MetaCyc_GH1P_56_MONOMER
   KEGG R02473

3. beta-alanine:2-oxoglutarate aminotransferase, EC 2.6.1.19, 2.6.1.55
   3-oxopropanoate + L-glutamate <-> beta-alanine zwitterion + 2-oxoglutarate  (intracellular)
   Genes: RSKD131_0486 or MetaCyc_GH1P_492_MONOMER
   KEGG R00908

4. 3-aminopropanal:NAD+ oxidoreductase, EC 1.2.1.-, 1.2.1.19, 1.2.1.3, 1.2.1.5, 1.2.1.8
   H2O + 3-ammoniopropanal + NAD(+) <-> 2 H(+) + NADH(2-) + beta-alanine zwitterion  (intracellular)
   Genes: RSKD131_0683 or RSKD131_2692 or RSKD131_2898 or RSKD131_3975
   KEGG R00904

5. L-Alanine:3-oxopropanoate aminotransferase, EC 2.6.1.18
   3-oxopropanoate + L-alanine zwitterion <-> beta-alanine zwitterion + pyruvate  (intracellular)
   Genes: RSKD131_0486
   KEGG R00907

6. N-Carbamoyl-beta-alanine amidohydrolase, EC 3.5.1.6
   2 H(+) + H2O + N-carbamoyl-beta-alaninate <-> CO(2) + beta-alanine zwitterion + NH4(+)  (intracellular)
   Genes: MetaCyc_GH1P_3681_MONOMER
   KEGG R00905

7. 3-Oxopropanoate:NAD+ oxidoreductase (decarboxylating, CoA-acetylating), EC 1.2.1.-, 1.2.1.18, 1.2.1.27
   CoA + 3-oxopropanoate + NAD(+) <-> NADH(2-) + CO(2) + acetyl-CoA(4-)  (intracellular)
   Genes: RSKD131_1285 or RSKD131_3871 or MetaCyc_GH1P_1299_MONOMER
   KEGG R00705

8. 3-Oxopropanoate:NADP+ oxidoreductase (decarboxylating, CoA-acetylating), EC 1.2.1.-, 1.2.1.18
   CO(2) + acetyl-CoA(4-) + NADPH <-> CoA + 3-oxopropanoate + NADP(+)  (intracellular)
   Genes: RSKD131_1285 or RSKD131_3871
   KEGG R00706

9. 5,6-Dihydrouracil:NADP+ oxidoreductase, EC 1.3.1.1, 1.3.1.2
   H(+) + uracil + NADPH <-> NADP(+) + 5,6-dihydrouracil  (intracellular)
   Genes: MetaCyc_GH1P_1547_MONOMER
   KEGG R00978

10. 5,6-Dihydrouracil amidohydrolase, EC 3.5.2.2
   H2O + 5,6-dihydrouracil <-> H(+) + N-carbamoyl-beta-alaninate  (intracellular)
   Genes: RSKD131_1523 or RSKD131_3628 or MetaCyc_GH1P_3682_MONOMER or MetaCyc_GH1P_3833_MONOMER
   KEGG R02269

11. 5,6-Dihydrouracil:NAD+ oxidoreductase, EC 1.3.1.1
   H(+) + NADH(2-) + uracil <-> 5,6-dihydrouracil + NAD(+)  (intracellular)
   Genes: MetaCyc_GH1P_1547_MONOMER
   KEGG R00977

12. 4-aminobutanal:NAD+ 1-oxidoreductase, EC 1.2.1.-, 1.2.1.19, 1.2.1.3
   H2O + 4-ammoniobutanal + NAD(+) <-> 2 H(+) + NADH(2-) + 4-aminobutanoate  (intracellular)
   Genes: RSKD131_0683 or RSKD131_2692 or RSKD131_2898 or RSKD131_3975
   KEGG R02549

Subsystem: beta-Alanine metabolism